Acarbose and validamycin biosynthesis - Rhodococcus sp. DMU1
KEGG pathway rhdm00525
Organism: Rhodococcus sp. DMU1 (Prokaryotes > Bacteria > Actinomycetota > Rhodococcus)
The steps and any description are KEGG's general ones. This genome's genes are matched to them by orthology.
Only part of this genome's gene assignments is listed here.
Class: Metabolism > Biosynthesis of other secondary metabolites

Reactions
* dTDP-glucose => dTDP-4-oxo-6-deoxy-D-glucose. dTDP-glucose <=> dTDP-4-oxo-6-deoxy-D-glucose + H2O (R06513, EC 4.2.1.46). Catalysed by dTDP-glucose 4,6-dehydratase: rfbB (HFP48_01650).
